phosphatidylcholine biosynthesis II in an organism or community that the file does not name
Subsystem of filtered-Reactions.tbl (DriesClose/Validation-PaRMMoSaHN), a genome-scale metabolic model of an organism or community that the file does not name. It holds 7 reactions and 2 genes.

reaction | equation | compartment | EC | gene rule | PMID
CDP-choline:1,2-diacyl-sn-glycerol cholinephosphotransferase | CDPcholine + 1,2-Diacyl-sn-glycerol => H+ + CMP + Lecithin | cytosol | 2.7.8.2, 2.7.8.16 | KDHFCO_10255 | -
CDP-choline:1-alkyl-2-acetylglycerol cholinephosphotransferase | CDPcholine + 1-Alkyl-2-acetyl-sn-glycerol <=> H+ + CMP + 2-Acetyl-1-alkyl-sn-glycero-3-phosphocholine | cytosol | 2.7.8.2, 2.7.8.16 | KDHFCO_10255 | -
CMP-N-trimethyl-2-aminoethylphosphonate:1,2-diacylglycerol cholinephosphotransferase | 1,2-Diacyl-sn-glycerol + CMP-2-trimethylaminoethylphosphonate <=> H+ + CMP + Diacylglyceryl-2-trimethylaminoethylphosphonate | cytosol | 2.7.8.2, 2.7.8.16 | KDHFCO_10255 | -
rxn07266 | CDPcholine + 1-Alkyl-2-acylglycerol <=> H+ + CMP + 1-Radyl-2-acyl-sn-glycero-3-phosphocholine | cytosol | 2.7.8.2, 2.7.8.16 | KDHFCO_10255 | -
S-Adenosyl-L-methionine:ethanolamine-phosphate N-methyltransferase | S-Adenosyl-L-methionine + Phosphoethanolamine <=> H+ + S-Adenosyl-homocysteine + N-Methylethanolamine phosphate | cytosol | 2.1.1.103 | KDHFCO_08450 | -
S-Adenosyl-L-methionine:phosphodimethylethanolamine N-methyltransferase | H+ + S-Adenosyl-homocysteine + Phosphocholine => S-Adenosyl-L-methionine + Phosphodimethylethanolamine | cytosol | 2.1.1.103 | KDHFCO_08450 | -
S-Adenosyl-L-methionine:methylethanolamine phosphate N-methyltransferase | S-Adenosyl-L-methionine + N-Methylethanolamine phosphate => H+ + S-Adenosyl-homocysteine + Phosphodimethylethanolamine | cytosol | 2.1.1.103 | KDHFCO_08450 | -